One subsystem of ecModel (SysBioChalmers/EnzymeConstrained_humanModels), a genome-scale metabolic model of Homo sapiens: 3 reactions and 2 genes.

reaction | equation | compartment | EC | gene rule | PMID
Heme Oxygenase 1 (arm) | 5 H+ + heme + 3 NADPH + 3 O2 -> pmet_HOXG | cytosol | - | HMOX1 or HMOX2 | -
Heme Oxygenase 1 (No1) | pmet_HOXG [cytosol] + 0.0047646 prot_P09601 [extracellular] -> biliverdin [cytosol] + CO [cytosol] + Fe2+ [cytosol] + 3 H2O [cytosol] + 3 NADP+ [cytosol] | several | - | HMOX1 | -
Heme Oxygenase 1 (No2) | pmet_HOXG [cytosol] + 0.0047646 prot_P30519 [extracellular] -> biliverdin [cytosol] + CO [cytosol] + Fe2+ [cytosol] + 3 H2O [cytosol] + 3 NADP+ [cytosol] | several | - | HMOX2 | -

Genes: HMOX1, HMOX2

Subsystem: Heme degradation